Lactobacillus salivarius strain An84 (Tjmoutinho/Lactobacillus): Glycine, serine and threonine metabolism
Organism: Ligilactobacillus salivarius
17 reactions and 20 genes.
The model file names no subsystems; reactions are grouped by the subsystem or pathway that their identifiers have in BiGG, VMH, KEGG or MetaCyc, so a group may be only a fragment of its pathway.

1. ATP:L-aspartate 4-phosphotransferase (rxn00337_c), EC 2.7.2.4
   ATP + L-Aspartate <=> ADP + 4-Phospho-L-aspartate  (cytosol)
   Genes: 1624__SBML_DOTNSBML_DOT__peg_._354

2. L-Aspartate-4-semialdehyde:NADP+ oxidoreductase (phosphorylating) (rxn01643_c), EC 1.2.1.11
   NADPH + H+ + 4-Phospho-L-aspartate => NADP + Phosphate + L-Aspartate4-semialdehyde  (cytosol)
   Genes: 1624__SBML_DOTNSBML_DOT__peg_._700 or 1624__SBML_DOTNSBML_DOT__peg_._700

3. L-Homoserine:NAD+ oxidoreductase (rxn01301_c), EC 1.1.1.3
   NAD + L-Homoserine <=> NADH + H+ + L-Aspartate4-semialdehyde  (cytosol)
   Genes: 1624__SBML_DOTNSBML_DOT__peg_._20 or 1624__SBML_DOTNSBML_DOT__peg_._20

4. L-Homoserine:NADP+ oxidoreductase (rxn01302_c), EC 1.1.1.3
   NADP + L-Homoserine <=> NADPH + H+ + L-Aspartate4-semialdehyde  (cytosol)
   Genes: 1624__SBML_DOTNSBML_DOT__peg_._20 or 1624__SBML_DOTNSBML_DOT__peg_._20

5. ATP:(R)-glycerate 3-phosphotransferase (rxn01102_c), EC 2.7.1.31
   ATP + Glycerate <=> ADP + H+ + 3-Phosphoglycerate  (cytosol)
   Genes: 1624__SBML_DOTNSBML_DOT__peg_._986 or 1624__SBML_DOTNSBML_DOT__peg_._550

6. 3-Phospho-D-glycerate:NAD+ 2-oxidoreductase (rxn01101_c), EC 1.1.1.95
   NAD + 3-Phosphoglycerate <=> NADH + H+ + 3-Phosphonooxypyruvate  (cytosol)
   Genes: 1624__SBML_DOTNSBML_DOT__peg_._1122 or 1624__SBML_DOTNSBML_DOT__peg_._626

7. 3-Phosphoserine:2-oxoglutarate aminotransferase (rxn02914_c), EC 2.6.1.52
   2-Oxoglutarate + phosphoserine <=> L-Glutamate + 3-Phosphonooxypyruvate  (cytosol)
   Genes: 1624__SBML_DOTNSBML_DOT__peg_._627

8. ATP:L-homoserine O-phosphotransferase (rxn01300_c), EC 2.7.1.39
   ATP + L-Homoserine <=> ADP + H+ + O-Phospho-L-homoserine  (cytosol)
   Genes: 1624__SBML_DOTNSBML_DOT__peg_._21

9. O-phospho-L-homoserine phosphate-lyase (adding water;L-threonine-forming) (rxn01069_c), EC 4.2.3.1, 4.2.99.2
   H2O + O-Phospho-L-homoserine => Phosphate + L-Threonine  (cytosol)
   Genes: 1624__SBML_DOTNSBML_DOT__peg_._18

10. L-Arginine:glycine amidinotransferase (rxn00404_c), EC 2.1.4.1
   Glycine + L-Arginine <=> Ornithine + Glycocyamine  (cytosol)
   Genes: 1624__SBML_DOTNSBML_DOT__peg_._1883

11. rxn12191 (rxn12191_c), EC 1.1.1.-, 1.1.1.1
   NADP + Choline <=> NADPH + H+ + Betaine aldehyde  (cytosol)
   Genes: 1624__SBML_DOTNSBML_DOT__peg_._1868 or 1624__SBML_DOTNSBML_DOT__peg_._597 or 1624__SBML_DOTNSBML_DOT__peg_._996

12. choline dehydrogenase (rxn10770_c), EC 1.1.1.1
   NAD + Choline <=> NADH + H+ + Betaine aldehyde  (cytosol)
   Genes: 1624__SBML_DOTNSBML_DOT__peg_._1868 or 1624__SBML_DOTNSBML_DOT__peg_._597 or 1624__SBML_DOTNSBML_DOT__peg_._996

13. L-cystathionine cysteine-lyase (deaminating; 2-oxobutanoate-forming) (rxn00742_c), EC 4.4.1.1
   H2O + Cystathionine => NH3 + L-Cysteine + 2-Oxobutyrate  (cytosol)
   Genes: 1624__SBML_DOTNSBML_DOT__peg_._2073

14. L-serine hydro-lyase (adding hydrogen sulfide, L-cysteine-forming) (rxn05909_c), EC 4.2.1.22
   L-Serine + H+ + H2S <=> H2O + L-Cysteine  (cytosol)
   Genes: 1624__SBML_DOTNSBML_DOT__peg_._2072

15. L-serine ammonia-lyase (rxn00165_c), EC 4.2.1.13, 4.3.1.17, 4.3.1.19
   L-Serine => NH3 + Pyruvate  (cytosol)
   Genes: 1624__SBML_DOTNSBML_DOT__peg_._1361 and 1624__SBML_DOTNSBML_DOT__peg_._1362

16. 5,10-Methylenetetrahydrofolate:glycine hydroxymethyltransferase (rxn00692_c), EC 2.1.2.1
   H2O + Glycine + 5-10-Methylenetetrahydrofolate <=> L-Serine + Tetrahydrofolate  (cytosol)
   Genes: 1624__SBML_DOTNSBML_DOT__peg_._884

17. S-aminomethyldihydrolipoylprotein:(6S)-tetrahydrofolate aminomethyltransferase (ammonia-forming) (rxn06600_c), EC 2.1.2.10
   Tetrahydrofolate + S-Aminomethyldihydrolipoylprotein => NH3 + 5-10-Methylenetetrahydrofolate + Dihydrolipolprotein  (cytosol)
   Genes: 1624__SBML_DOTNSBML_DOT__peg_._1449

Genes: 1624__SBML_DOTNSBML_DOT__peg_._1361, 1624__SBML_DOTNSBML_DOT__peg_._1362, 1624__SBML_DOTNSBML_DOT__peg_._354, 1624__SBML_DOTNSBML_DOT__peg_._986, 1624__SBML_DOTNSBML_DOT__peg_._550, 1624__SBML_DOTNSBML_DOT__peg_._884, 1624__SBML_DOTNSBML_DOT__peg_._20, 1624__SBML_DOTNSBML_DOT__peg_._700, 1624__SBML_DOTNSBML_DOT__peg_._21, 1624__SBML_DOTNSBML_DOT__peg_._1883, 1624__SBML_DOTNSBML_DOT__peg_._1868, 1624__SBML_DOTNSBML_DOT__peg_._597, 1624__SBML_DOTNSBML_DOT__peg_._996, 1624__SBML_DOTNSBML_DOT__peg_._18, 1624__SBML_DOTNSBML_DOT__peg_._2072, 1624__SBML_DOTNSBML_DOT__peg_._1122, 1624__SBML_DOTNSBML_DOT__peg_._626, 1624__SBML_DOTNSBML_DOT__peg_._1449, 1624__SBML_DOTNSBML_DOT__peg_._2073, 1624__SBML_DOTNSBML_DOT__peg_._627